One subsystem of Path2Models BMID000000142595, a genome-scale metabolic model of Streptococcus dysgalactiae subsp. equisimilis (strain ATCC 12394 / D166B): 9 reactions and 8 genes.
The model assigns no subsystems; reactions are grouped by the KEGG pathway of their KEGG reaction, so a group may be only a fragment of its pathway. Arrows are two-way because the pipeline did not curate directions.

reaction | equation | compartment | EC | gene rule | PMID
D-Ribulose-5-phosphate 3-epimerase | D-xylulose 5-phosphate(2-) <=> D-ribulose 5-phosphate(2-) | intracellular | 5.1.3.1 | SDE12394_09670 | -
3-dehydro-L-gulonate-6-phosphate carboxy-lyase | H(+) + 3-dehydro-L-gulonate 6-phosphate <=> L-xylulose 5-phosphate(2-) + CO(2) | intracellular | 4.1.1.85 | SDE12394_10165 | -
L-ribulose-5-phosphate 3-epimerase | L-xylulose 5-phosphate(2-) <=> L-ribulose 5-phosphate(2-) | intracellular | 5.-.-.-, 5.1.3.1, 5.1.3.22 | SDE12394_10160 | -
L-ribulose-5-phosphate 4-epimerase | D-xylulose 5-phosphate(2-) <=> L-ribulose 5-phosphate(2-) | intracellular | 5.1.3.4 | SDE12394_10155 | -
beta-D-glucuronoside glucuronosohydrolase | acceptor beta-D-glucuronoside + H2O <=> D-glucopyranuronate + a primary alcohol | intracellular | 3.2.1.31 | SDE12394_07325 | -
D-glucuronate aldose-ketose-isomerase | D-glucopyranuronate <=> D-fructuronate | intracellular | 5.3.1.12 | SDE12394_07310 | -
UTP:alpha-D-glucose-1-phosphate uridylyltransferase | H(+) + diphosphate(3-) + UDP-D-glucose(2-) <=> H(+) + UTP (3-) + alpha-D-glucose 1-phosphate(2-) | intracellular | 2.7.7.9 | SDE12394_09855 | -
D-mannonate hydro-lyase | H2O + 2-dehydro-3-deoxy-D-gluconate <=> D-mannonate | intracellular | 4.2.1.8 | SDE12394_07305 | -
D-Galacturonate aldose-ketose-isomerase | D-Tagaturonate <=> alpha-D-galacturonate | intracellular | 5.3.1.12 | SDE12394_07310 | -

Subsystem: Pentose and glucuronate interconversions